Lactobacillus_coryniformis_subsp_coryniformis_CECT_5711 (opencobra/cobratoolbox): Fructose and mannose metabolism
Organism: Loigolactobacillus coryniformis
15 reactions and 21 genes.

1. Fucokinase, EC 2.7.1.52
   ATP + L-fucose -> proton + ADP + L-Fucose 1-phosphate  (cytosol)
   Genes: g.25201.CDS.2047 or g.25201.CDS.2053

2. mannitol-1-phosphate 5-dehydrogenase, EC 1.1.1.17
   Nicotinamide adenine dinucleotide + D-Mannitol 1-phosphate <-> proton + Nicotinamide adenine dinucleotide - reduced + D-Fructose 6-phosphate  (cytosol)
   Genes: g.25201.CDS.1144 or g.25201.CDS.1144

3. D-Fructose-6-phosphate D-erythrose-4-phosphate-lyase
   hydrogenphosphate + D-Fructose 6-phosphate -> Water + Acetyl phosphate + D-Erythrose 4-phosphate  (cytosol)
   Genes: g.25201.CDS.1995

4. mannose-6-phosphate isomerase, EC 5.3.1.8
   D-Mannose 6-phosphate <-> D-Fructose 6-phosphate  (cytosol)
   Genes: g.25201.CDS.2670

5. sorbitol-6-phosphate dehydrogenase, EC 1.1.1.140
   Nicotinamide adenine dinucleotide + D-Sorbitol 6-phosphate <-> proton + Nicotinamide adenine dinucleotide - reduced + D-Fructose 6-phosphate  (cytosol)
   Genes: (g.25201.CDS.1881 or g.25201.CDS.2211 or g.25201.CDS.2333) or (g.25201.CDS.2211 or g.25201.CDS.1881 or g.25201.CDS.2333)

6. UTP:D-fructose-6-phosphate 1-phosphotransferase EC:2.7.1.11
   UTP + D-Fructose 6-phosphate -> proton + UDP + D-Fructose 1,6-bisphosphate  (cytosol)
   Genes: g.25201.CDS.2316 or g.25201.CDS.1643

7. phosphomannomutase, EC 5.4.2.8
   D-Mannose 1-phosphate <-> D-Mannose 6-phosphate  (cytosol)
   Genes: g.25201.CDS.1630

8. L-rhamnose isomerase, EC 5.3.1.14
   L-Rhamnose <-> L-Rhamnulose  (cytosol)
   Genes: g.25201.CDS.90 or g.25201.CDS.90

9. rhamnulokinase, EC 2.7.1.5
   ATP + L-Rhamnulose -> proton + ADP + L-Rhamnulose 1-phosphate  (cytosol)
   Genes: g.25201.CDS.613

10. Rhamnulose-1-phosphate aldolase, EC 4.1.2.19
   L-Rhamnulose 1-phosphate <-> Dihydroxyacetone phosphate + (S)-lactaldehyde  (cytosol)
   Genes: g.25201.CDS.465 or g.25201.CDS.1995

11. D-Fructose 1-phosphate D-glyceraldehyde-3-phosphate-lyase, EC 4.1.2.13
   D-Fructose 1-phosphate <-> D-Glyceraldehyde + Dihydroxyacetone phosphate  (cytosol)
   Genes: g.25201.CDS.2163

12. triokinase, EC 2.7.1.28
   ATP + D-Glyceraldehyde -> proton + ADP + Glyceraldehyde 3-phosphate  (cytosol)
   Genes: g.25201.CDS.663 or g.25201.CDS.1480

13. xylose isomerase, EC 5.3.1.5
   D-glucose <-> D-Fructose  (cytosol)
   Genes: g.25201.CDS.523 or g.25201.CDS.1727

14. hexokinase (D-fructose:ATP), EC 2.7.1.1, 2.7.1.4
   ATP + D-Fructose -> proton + ADP + D-Fructose 6-phosphate  (cytosol)
   Genes: g.25201.CDS.1296

15. ketohexokinase, EC 2.7.1.3
   ATP + D-Fructose -> proton + ADP + D-Fructose 1-phosphate  (cytosol)
   Genes: g.25201.CDS.1827

Genes: g.25201.CDS.1995, g.25201.CDS.2163, g.25201.CDS.2047, g.25201.CDS.2053, g.25201.CDS.1296, g.25201.CDS.1827, g.25201.CDS.1144, g.25201.CDS.2670, g.25201.CDS.1630, g.25201.CDS.90, g.25201.CDS.613, g.25201.CDS.465, g.25201.CDS.1881, g.25201.CDS.2211, g.25201.CDS.2333, g.25201.CDS.663, g.25201.CDS.1480, g.25201.CDS.523, g.25201.CDS.1727, g.25201.CDS.2316, g.25201.CDS.1643